Phenylalanine, tyrosine, and tryptophan biosynthesis (aromatic amino acids) in Saccharomyces cerevisiae
Subsystem of Lahtvee2016 - Automatically generated model for S. cerevisiae - etoh40_3 (BioModels MODEL1511100005), a genome-scale metabolic model of Saccharomyces cerevisiae. It holds 31 reactions.

1. Phospho-2-keto-3-deoxyheptonate aldolase, EC 2.5.1.54
   phosphoenolpyruvate + D-erythrose 4-phosphate + H2O => 2-dehydro-3-deoxy-D-arabino-heptonate 7-phosphate + phosphate  (cytosol)

2. 3-dehydroquinate synthase, EC 4.2.3.4
   2-dehydro-3-deoxy-D-arabino-heptonate 7-phosphate => 3-dehydroquinate + phosphate  (cytosol)

3. 3-dehydroquinate dehydratase, EC 4.2.1.10
   3-dehydroquinate => 3-dehydroshikimate + H2O  (cytosol)

4. Shikimate dehydrogenase, EC 1.1.1.25
   NADPH + 3-dehydroshikimate => NADP(+) + shikimate  (cytosol)

5. Magnesium-activated aldehyde dehydrogenase, cytosolic, EC 1.2.1.3
   NADP(+) + acetaldehyde + H2O => NADPH + acetate  (cytosol)

6. Prephenate dehydrogenase [NADP+], EC 1.3.1.13
   prephenate + NADP(+) => NADPH + 3-(4-hydroxyphenyl)pyruvate + CO2  (cytosol)

7. Aspartate aminotransferase, mitochondrial, EC 2.6.1.1
   L-glutamate + 3-(4-hydroxyphenyl)pyruvate <=> 2-oxoglutarate + L-tyrosine  (cytosol)

8. Aromatic amino acid aminotransferase 2, EC 2.6.1.-
   L-glutamate + phenylpyruvate <=> 2-oxoglutarate + L-phenylalanine  (cytosol)

9. Aromatic amino acid aminotransferase 1, EC 2.6.1.-
   L-glutamate + 3-(4-hydroxyphenyl)pyruvate => 2-oxoglutarate + L-tyrosine  (cytosol)

10. Shikimate kinase, EC 2.7.1.71
   ATP + shikimate => ADP + shikimate 3-phosphate  (cytosol)

11. 3-phosphoshikimate 1-carboxyvinyltransferase, EC 2.5.1.19
   phosphoenolpyruvate + shikimate 3-phosphate => 5-O-(1-carboxyvinyl)-3-phosphoshikimate + phosphate  (cytosol)

12. Chorismate synthase, EC 4.2.3.5
   5-O-(1-carboxyvinyl)-3-phosphoshikimate => chorismate + phosphate  (cytosol)

13. Chorismate mutase, EC 5.4.99.5
   chorismate => prephenate  (cytosol)

14. Prephenate dehydratase, EC 4.2.1.51
   prephenate => phenylpyruvate + CO2 + H2O  (cytosol)

15. Prephanate dehydrogenase, EC 1.3.1.12
   prephenate + NAD(+) => NADH + 3-(4-hydroxyphenyl)pyruvate + CO2  (cytosol)

16. Anthranilate synthase component 1, EC 4.1.3.27
   chorismate + L-glutamine => pyruvate + L-glutamate + anthranilate  (cytosol)

17. Anthranilate phosphoribosyltransferase, EC 2.4.2.18
   5-phospho-alpha-D-ribose 1-diphosphate + anthranilate => N-(5-phospho-D-ribosyl)anthranilate + diphosphate  (cytosol)

18. N-(5'-phosphoribosyl)anthranilate isomerase, EC 5.3.1.24
   N-(5-phospho-D-ribosyl)anthranilate => 1-(2-carboxyphenylamino)-1-deoxy-D-ribulose 5-phosphate  (cytosol)

19. Indole-3-glycerol phosphate synthase, EC 4.1.1.48
   1-(2-carboxyphenylamino)-1-deoxy-D-ribulose 5-phosphate => 1-(indol-3-yl)glycerol 3-phosphate + CO2 + H2O  (cytosol)

20. Tryptophan synthase, EC 4.2.1.20
   1-(indol-3-yl)glycerol 3-phosphate + L-serine => L-tryptophan + D-glyceraldehyde 3-phosphate + H2O  (cytosol)

21. Indoleamine 2,3-dioxygenase family protein, EC 1.13.11.-
   L-tryptophan + O2 => L-formylkynurenine  (cytosol)

22. Kynurenine formamidase, EC 3.5.1.9
   L-formylkynurenine + H2O => L-kynurenine + formate  (cytosol)

23. Kynurenine 3-monooxygenase, EC 1.14.13.9
   L-kynurenine + NADPH + O2 => 3-hydroxykynurenine + NADP(+) + H2O  (cytosol)

24. Kynureninase, EC 3.7.1.3
   3-hydroxykynurenine + H2O => L-alanine + 3-hydroxyanthranilate  (cytosol)

25. 3-hydroxyanthranilate 3,4-dioxygenase, EC 1.13.11.6
   3-hydroxyanthranilate + O2 => 2-amino-3-carboxymuconate semialdehyde  (cytosol)

26. Picolinic acid decarboxylase, EC 4.1.1.45
   2-amino-3-carboxymuconate semialdehyde => 2-aminomuconic 6-semialdehyde + CO2  (cytosol)

27. Hypothetical enzyme, EC 1.2.1.32
   NAD(+) + 2-aminomuconic 6-semialdehyde + H2O => NADH + 2-aminomuconate  (cytosol)

28. Hypothetical enzyme, EC 1.5.1.-
   NADPH + 2-aminomuconate + H2O => NADP(+) + 2-oxoadipate + NH3  (cytosol)

29. Kynureninase, EC 3.7.1.3
   L-kynurenine + H2O => L-alanine + anthranilate  (cytosol)

30. Potassium-activated aldehyde dehydrogenase, mitochondrial, EC 1.2.1.3
   NAD(+) [mitochondria] + acetaldehyde [mitochondria] + H2O [cytosol] => NADH [mitochondria] + acetate [mitochondria]

31. Potassium-activated aldehyde dehydrogenase, mitochondrial, EC 1.2.1.3
   NADP(+) [mitochondria] + acetaldehyde [mitochondria] + H2O [cytosol] => NADPH [mitochondria] + acetate [mitochondria]